One subsystem of Path2Models BMID000000142587, a genome-scale metabolic model of Francisella cf. novicida (strain 3523): 13 reactions and 12 genes.
The model assigns no subsystems; reactions are grouped by the KEGG pathway of their KEGG reaction, so a group may be only a fragment of its pathway. Arrows are two-way because the pipeline did not curate directions.

1. protoheme IX farnesyltransferase, EC 2.5.1.-
   H2O + heme b + Farnesyl diphosphate <-> diphosphate(3-) + ferroheme o  (intracellular)
   Genes: FN3523_0185

2. L-glutamate:tRNA(Glu) ligase (AMP-forming), EC 6.1.1.17, 6.1.1.24
   ATP + L-glutamate + tRNA(Glu) <-> diphosphate(3-) + AMP + L-glutamyl-tRNA(Glu)  (intracellular)
   Genes: FN3523_0209

3. L-glutamate-semialdehyde: NADP+ oxidoreductase(L-glutamyl-tRNA(Glu)-forming), EC 1.2.1.70
   H(+) + NADPH + L-glutamyl-tRNA(Glu) <-> (S)-4-amino-5-oxopentanoic acid zwitterion + NADP(+) + tRNA(Glu)  (intracellular)
   Genes: FN3523_1609

4. (S)-4-Amino-5-oxopentanoate 4,5-aminomutase, EC 5.4.3.8
   5-aminolevulinate <-> (S)-4-amino-5-oxopentanoic acid zwitterion  (intracellular)
   Genes: FN3523_0980

5. protoheme ferro-lyase (protoporphyrin-forming), EC 4.99.1.1
   2 H(+) + heme b <-> Fe(2+) + Protoporphyrin  (intracellular)
   Genes: FN3523_0749

6. Fe(II):oxygen oxidoreductase, EC 1.16.3.1
   4 H(+) + 4 Fe(2+) + dioxygen <-> 4 Fe(3+) + 2 H2O  (intracellular)
   Genes: FN3523_1152

7. Uroporphyrinogen-III carboxy-lyase, EC 4.1.1.37
   4 H(+) + uroporphyrinogen III(8-) <-> 4 CO(2) + coproporphyrinogen III(4-)  (intracellular)
   Genes: FN3523_1731

8. coproporphyrinogen-III:S-adenosyl-L-methionine oxidoreductase(decarboxylating), EC 1.3.99.22
   2 CO(2) + 2 5'-deoxyadenosine + protoporphyrinogen(2-) + 2 L-methionine zwitterion <-> 2 S-adenosyl-L-methionine + coproporphyrinogen III(4-)  (intracellular)
   Genes: FN3523_1686 or FN3523_1058

9. Coproporphyrinogen:oxygen oxidoreductase(decarboxylating), EC 1.3.3.3
   2 H(+) + dioxygen + coproporphyrinogen III(4-) <-> 2 CO(2) + 2 H2O + protoporphyrinogen(2-)  (intracellular)
   Genes: FN3523_1058 or FN3523_1686

10. Uroporphyrinogen I carboxy-lyase, EC 4.1.1.37
   4 H(+) + uroporphyrinogen I <-> 4 CO(2) + coproporphyrinogen I  (intracellular)
   Genes: FN3523_1731

11. Hydroxymethylbilane hydro-lyase(cyclizing), EC 4.2.1.75
   H2O + uroporphyrinogen III(8-) <-> preuroporphyrinogen(8-)  (intracellular)
   Genes: FN3523_1434

12. porphobilinogen:(4-[2-carboxyethyl]-3-[carboxymethyl]pyrrol-2-yl)methyltransferase (hydrolysing), EC 2.5.1.61, 4.2.1.24, 4.3.1.8
   H2O + 4 porphobilinogen(1-) <-> 4 NH4(+) + preuroporphyrinogen(8-)  (intracellular)
   Genes: FN3523_0121

13. 5-aminolevulinate hydro-lyase (adding 5-aminolevulinate and cyclizing; porphobilinogen-forming), EC 4.2.1.24
   H(+) + 2 H2O + porphobilinogen(1-) <-> 2 5-aminolevulinate  (intracellular)
   Genes: FN3523_1253

Subsystem: Porphyrin and chlorophyll metabolism